# Lipopolysaccharide biosynthesis - Escherichia coli LY180
KEGG pathway ecol00540
Organism: Escherichia coli LY180 (Prokaryotes > Bacteria > Enterobacteria > Escherichia)
The steps and any description are KEGG's general ones. This genome's genes are matched to them by orthology.
Class: Metabolism > Glycan biosynthesis and metabolism

[KDO2-lipid A biosynthesis, Raetz pathway, LpxL-LpxM type (module M00060, complete in this genome)]
1. UDP-N-acetyl-alpha-D-glucosamine => UDP-3-O-(3-hydroxytetradecanoyl)-N-acetylglucosamine. (3R)-3-Hydroxytetradecanoyl-[acyl-carrier protein] + UDP-N-acetyl-alpha-D-glucosamine <=> Acyl-carrier protein + UDP-3-O-(3-hydroxytetradecanoyl)-N-acetylglucosamine (R04567, EC 2.3.1.129). Catalysed by UDP-N-acetylglucosamine acyltransferase: LY180_00875.
2. UDP-3-O-(3-hydroxytetradecanoyl)-N-acetylglucosamine => UDP-3-O-(3-hydroxytetradecanoyl)-D-glucosamine. UDP-3-O-(3-hydroxytetradecanoyl)-N-acetylglucosamine + H2O <=> UDP-3-O-(3-hydroxytetradecanoyl)-D-glucosamine + Acetate (R04587, EC 3.5.1.108). Catalysed by UDP-3-O-[3-hydroxymyristoyl] N-acetylglucosamine deacetylase: lpxC (LY180_00470).
3. UDP-3-O-(3-hydroxytetradecanoyl)-D-glucosamine => UDP-2,3-bis(3-hydroxytetradecanoyl)glucosamine. UDP-3-O-(3-hydroxytetradecanoyl)-D-glucosamine + (3R)-3-Hydroxytetradecanoyl-[acyl-carrier protein] <=> UDP-2,3-bis(3-hydroxytetradecanoyl)glucosamine + Acyl-carrier protein (R04550, EC 2.3.1.191). Catalysed by UDP-3-O-[3-hydroxymyristoyl] glucosamine N-acyltransferase: lpxD (LY180_00865).
4. UDP-2,3-bis(3-hydroxytetradecanoyl)glucosamine => Lipid X. UDP-2,3-bis(3-hydroxytetradecanoyl)glucosamine + H2O <=> UMP + Lipid X (R04549, EC 3.6.1.54). Catalysed by UDP-2,3-diacylglucosamine hydrolase: LY180_02950.
5. UDP-2,3-bis(3-hydroxytetradecanoyl)glucosamine + Lipid X => Lipid A disaccharide. UDP-2,3-bis(3-hydroxytetradecanoyl)glucosamine + Lipid X <=> UDP + Lipid A disaccharide (R04606, EC 2.4.1.182). Catalysed by lipid-A-disaccharide synthase: lpxB (LY180_00880).
6. Lipid A disaccharide => 2,3,2'3'-Tetrakis(3-hydroxytetradecanoyl)-D-glucosaminyl-1,6-beta-D-glucosamine 1,4'-bisphosphate. ATP + Lipid A disaccharide <=> ADP + 2,3,2'3'-Tetrakis(3-hydroxytetradecanoyl)-D-glucosaminyl-1,6-beta-D-glucosamine 1,4'-bisphosphate (R04657, EC 2.7.1.130). Catalysed by tetraacyldisaccharide 4'-kinase: lpxK (LY180_04805).
7. 2,3,2'3'-Tetrakis(3-hydroxytetradecanoyl)-D-glucosaminyl-1,6-beta-D-glucosamine 1,4'-bisphosphate => 3-Deoxy-D-manno-octulosonyl-lipid IV(A). 2,3,2'3'-Tetrakis(3-hydroxytetradecanoyl)-D-glucosaminyl-1,6-beta-D-glucosamine 1,4'-bisphosphate + CMP-3-deoxy-D-manno-octulosonate <=> 3-Deoxy-D-manno-octulosonyl-lipid IV(A) + CMP (R04658, EC 2.4.99.12). Catalysed by 3-deoxy-D-manno-octulosonic-acid transferase: LY180_18710.
8. 3-Deoxy-D-manno-octulosonyl-lipid IV(A) => KDO2-lipid IVA. 3-Deoxy-D-manno-octulosonyl-lipid IV(A) + CMP-3-deoxy-D-manno-octulosonate <=> KDO2-lipid IVA + CMP (R05074, EC 2.4.99.13). Catalysed by 3-deoxy-D-manno-octulosonic-acid transferase: LY180_18710.
9. KDO2-lipid IVA => Lauroyl-KDO2-lipid IV(A). Reaction R05146. No gene is listed for this step.
10. Lauroyl-KDO2-lipid IV(A) => KDO2-lipid A. Reaction R05075. No gene is listed for this step.

[Further reactions]
* 1-Dephospho-KDO2-lipid A => 1-PEtN-KDO2-lipid A. Phosphatidylethanolamine + 1-Dephospho-KDO2-lipid A <=> Diacylglycerol + 1-PEtN-KDO2-lipid A (R12202, EC 2.7.8.43). Catalysed by lipid A ethanolaminephosphotransferase: LY180_21610.
* Undecaprenyl phosphate alpha-L-Ara4N + 2,3,2'3'-Tetrakis(3-hydroxytetradecanoyl)-D-glucosaminyl-1,6-beta-D-glucosamine 1,4'-bisphosphate => Lipid IIA. Undecaprenyl phosphate alpha-L-Ara4N + 2,3,2'3'-Tetrakis(3-hydroxytetradecanoyl)-D-glucosaminyl-1,6-beta-D-glucosamine 1,4'-bisphosphate <=> Lipid IIA + di-trans,poly-cis-Undecaprenyl phosphate (R09773, EC 2.4.2.43). Catalysed by 4-amino-4-deoxy-L-arabinose transferase: arnT (LY180_11720).
* Lipid IIA => Lipid IIB. Palmitoylphosphatidylcholine + Lipid IIA <=> 2-Acyl-sn-glycero-3-phosphocholine + Lipid IIB (R12206, EC 2.3.1.251). Catalysed by lipid IVA palmitoyltransferase: pagP (LY180_03370).
* 2,3,2'3'-Tetrakis(3-hydroxytetradecanoyl)-D-glucosaminyl-1,6-beta-D-glucosamine 1,4'-bisphosphate => Lipid IVB. Palmitoylphosphatidylcholine + 2,3,2'3'-Tetrakis(3-hydroxytetradecanoyl)-D-glucosaminyl-1,6-beta-D-glucosamine 1,4'-bisphosphate <=> 2-Acyl-sn-glycero-3-phosphocholine + Lipid IVB (R12187, EC 2.3.1.251). Catalysed by lipid IVA palmitoyltransferase: pagP.
* Undecaprenyl phosphate alpha-L-Ara4N + Lipid IVB => Lipid IIB. Undecaprenyl phosphate alpha-L-Ara4N + Lipid IVB <=> Lipid IIB + di-trans,poly-cis-Undecaprenyl phosphate (R12207, EC 2.4.2.43). Catalysed by 4-amino-4-deoxy-L-arabinose transferase: arnT.
* Deacyl-lipid IVA => Deacyl-lipid IVB. Palmitoylphosphatidylcholine + Deacyl-lipid IVA <=> 2-Acyl-sn-glycero-3-phosphocholine + Deacyl-lipid IVB (R12200, EC 2.3.1.251). Catalysed by lipid IVA palmitoyltransferase: pagP.
* Undecaprenyl phosphate alpha-L-Ara4N + KDO2-lipid A => alpha-Kdo-(2->4)-alpha-Kdo-(2->6)-[4-P-L-Ara4N]-lipid A. KDO2-lipid A + Undecaprenyl phosphate alpha-L-Ara4N <=> alpha-Kdo-(2->4)-alpha-Kdo-(2->6)-[4-P-L-Ara4N]-lipid A + di-trans,poly-cis-Undecaprenyl phosphate (R09781, EC 2.4.2.43). Catalysed by 4-amino-4-deoxy-L-arabinose transferase: arnT.
* KDO2-lipid A => KDO2-lipid A 1-diphosphate. di-trans,poly-cis-Undecaprenyl diphosphate + KDO2-lipid A <=> di-trans,poly-cis-Undecaprenyl phosphate + KDO2-lipid A 1-diphosphate (R11186, EC 2.7.4.29). Catalysed by Kdo2-lipid A phosphotransferase: LY180_11365.
* KDO2-lipid A => PEtN-KDO2-lipid A. Phosphatidylethanolamine + KDO2-lipid A <=> 1,2-Diacyl-sn-glycerol + PEtN-KDO2-lipid A (R11204, EC 2.7.8.42). Catalysed by KDO II ethanolaminephosphotransferase: LY180_18190.
* KDO2-lipid A => KDO2-lipid A 1-(2-aminoethyl diphosphate). Phosphatidylethanolamine + KDO2-lipid A <=> Diacylglycerol + KDO2-lipid A 1-(2-aminoethyl diphosphate) (R11555, EC 2.7.8.43). Catalysed by lipid A ethanolaminephosphotransferase: LY180_21610.
* KDO2-lipid A 1-(2-aminoethyl diphosphate) => KDO2-lipid A 1,4'-bis(2-aminoethyl diphosphate). Phosphatidylethanolamine + KDO2-lipid A 1-(2-aminoethyl diphosphate) <=> Diacylglycerol + KDO2-lipid A 1,4'-bis(2-aminoethyl diphosphate) (R11557, EC 2.7.8.43). Catalysed by lipid A ethanolaminephosphotransferase: LY180_21610.
* KDO2-lipid A => C16-KDO2-lipid A. Palmitoylphosphatidylcholine + KDO2-lipid A <=> 2-Acyl-sn-glycero-3-phosphocholine + C16-KDO2-lipid A (R12211, EC 2.3.1.251). Catalysed by lipid IVA palmitoyltransferase: pagP.
* 3-Deoxy-D-manno-octulosonyl-lipid IV(A) + CMP-3-deoxy-D-manno-octulosonate <=> Di[3-deoxy-D-manno-octulosonyl]-lipid IV(A) + CMP (R06285, EC 2.4.99.13). Catalysed by 3-deoxy-D-manno-octulosonic-acid transferase: LY180_18710.

[Other genes on the map]
* LY180_05470: lipid
* LY180_09655: lipid
* LY180_12260: lipid
* LY180_18660: ADP-heptose:LPS heptosyl transferase [K02841; EC 2.4.99.23]
* LY180_18655: ADP-heptose:LPS heptosyl transferase [K02843; EC 2.4.99.24]
* LY180_18695: lipopolysaccharide core heptose(I) kinase RfaP [K02848; EC 2.7.1.235]
* LY180_20755: membrane protein [K19353; EC 2.7.8.-]
* LY180_18705: lipopolysaccharide core heptosyltransferase RfaQ [K02849; EC 2.4.99.25]
* LY180_18635: glycosyl transferase [K19354; EC 2.4.1.-]
* LY180_18680: lipopolysaccharide core heptose(II) kinase RfaY [K02850; EC 2.7.1.-]
* LY180_18700: glucosyltransferase [K02844; EC 2.4.1.-]
* LY180_18690: lipopolysaccharide 1,3-galactosyltransferase [K03275; EC 2.4.1.-]
* LY180_18670: beta1,3-glucosyltransferase [K12983; EC 2.4.1.-]
* LY180_18685: lipopolysaccharide 1,3-galactosyltransferase [K03276; EC 2.4.1.-]
* LY180_18675: lipopolysaccharide 1,3-galactosyltransferase [K12985; EC 2.4.1.-]
* LY180_18665: polymerase [K02847; EC 2.4.99.26]

[Modules complete in this genome]
* KDO2-lipid A biosynthesis, Raetz pathway, LpxL-LpxM type (M00060)
